AGORA2 Staphylococcus sp HGB0015: Pyrimidine catabolism
Organism: Staphylococcus sp HGB0015
12 reactions and 6 genes.

1. ATP:2-deoxy-5-hydroxymethylcytidine-5-diphosphate phosphotransferase (2DOHMC5DPT)
   2-Deoxy-5-hydroxymethylcytidine-5-diphosphate + ATP <=> 2-Deoxy-5-hydroxymethylcytidine-5-triphosphate + ADP  (cytosol)
   Genes: HMPREF1208_RS04185

2. dCMP deaminase irreversible (DCMPDAi)
   dCMP + H2O + H+ => dUMP + Ammonium  (cytosol)
   Genes: HMPREF1208_RS04770

3. 5-Nucleotidase (dUMP) (NTD1), EC 3.1.3.5, 3.1.3.89
   dUMP + H2O => Deoxyuridine + phosphate  (cytosol)
   Genes: HMPREF1208_RS06010

4. 5-Nucleotidase (UMP) (NTD2), EC 3.1.3.5
   H2O + UMP => phosphate + Uridine  (cytosol)
   Genes: HMPREF1208_RS06010

5. Pyrimidine-Nucleoside Phosphorylase (Uracil) (PYNP2r), EC 2.4.2.2, 2.4.2.3
   phosphate + Uridine <=> alpha-D-Ribose 1-phosphate + uracil  (cytosol)
   Genes: HMPREF1208_RS10840

6. pyrimidine nucleoside phosphorylase cytosine (PYNP1r), EC 2.4.2.2
   cytosine + alpha-D-Ribose 1-phosphate <=> Cytidine + phosphate  (cytosol)
   Genes: HMPREF1208_RS10840

7. Cytidine Deaminase (CYTD), EC 3.5.4.5
   Cytidine + H2O + H+ => Ammonium + Uridine  (cytosol)
   Genes: HMPREF1208_RS04670

8. 5-Nucleotidase (dCMP) (NTD3), EC 3.1.3.5, 3.1.3.89
   dCMP + H2O => Deoxycytidine + phosphate  (cytosol)
   Genes: HMPREF1208_RS01245 or HMPREF1208_RS06010

9. Deoxycytidine Deaminase (DCYTD), EC 3.5.4.5
   Deoxycytidine + H2O + H+ => Deoxyuridine + Ammonium  (cytosol)
   Genes: HMPREF1208_RS04670

10. 5-Nucleotidase (CMP) (NTD4), EC 3.1.3.5, 3.1.3.91
   CMP + H2O => Cytidine + phosphate  (cytosol)
   Genes: HMPREF1208_RS06010

11. 5-Nucleotidase (dTMP) (NTD5), EC 3.1.3.35, 3.1.3.5, 3.1.3.89
   dTMP + H2O => phosphate + Thymidine  (cytosol)
   Genes: HMPREF1208_RS06010

12. Thymidine Phosphorylase (TMDPP), EC 2.4.2.2, 2.4.2.4
   phosphate + Thymidine <=> 2-Deoxy-D-ribose 1-phosphate + Thymine  (cytosol)
   Genes: HMPREF1208_RS10840

Genes: HMPREF1208_RS04185, HMPREF1208_RS04670, HMPREF1208_RS04770, HMPREF1208_RS06010, HMPREF1208_RS01245, HMPREF1208_RS10840